Transport in an organism or community that the file does not name
Subsystem of bg11-EX_photon_e:478.046-control_6h_30Context_Model (extrevaro/e-merlin), a genome-scale metabolic model of an organism or community that the file does not name. It holds 4 reactions and 23 genes.
The model file names no subsystems; reactions are grouped by the subsystem or pathway that their identifiers have in BiGG, VMH, KEGG or MetaCyc, so a group may be only a fragment of its pathway.

1. Ammonia ireversible transport (periplasm)
   H+ [periplasm] + Ammonium [periplasm] => H+ [cytosol] + Ammonium [cytosol]
   Genes: SGL_RS03810 or SGL_RS15695 or SGL_RS16895

2. Photon transport ext
   Light [extracellular space] <=> Light [periplasm]

3. Photon transport pp
   Light [periplasm] <=> Light [cytosol]

4. Active co2 transporter facilitator (tilacoide)
   H2O [cytosol] + 3 H+ [cytosol] + NADPH [cytosol] + Plastoquinone [thylakoid lumen] + CO2 [periplasm] => NADP+ [cytosol] + 3 H+ [thylakoid lumen] + Bicarbonate [cytosol] + Plastoquinol [thylakoid lumen]
   Genes: SGL_RS02610 and SGL_RS06280 and SGL_RS06285 and SGL_RS06290 and SGL_RS06295 and SGL_RS08920 and SGL_RS09745 and SGL_RS09755 and SGL_RS09760 and SGL_RS09990 and SGL_RS10725 and SGL_RS10730 and SGL_RS10735 and SGL_RS11490 and SGL_RS15190 and SGL_RS16595 and SGL_RS16985 and SGL_RS16990 and SGL_RS16995 and SGL_RS17000

Genes: SGL_RS03810, SGL_RS15695, SGL_RS16895, SGL_RS02610, SGL_RS06280, SGL_RS06285, SGL_RS06290, SGL_RS06295, SGL_RS08920, SGL_RS09745, SGL_RS09755, SGL_RS09760, SGL_RS09990, SGL_RS10725, SGL_RS10730, SGL_RS10735, SGL_RS11490, SGL_RS15190, SGL_RS16595, SGL_RS16985, SGL_RS16990, SGL_RS16995, SGL_RS17000